Ruminococcus_2 (cgj-tang/MAMBO_MCMC_run): Carbon fixation in photosynthetic organisms
Organism: an organism or community that the file does not name
3 reactions and 4 genes.
The model file names no subsystems; reactions are grouped by the subsystem or pathway that their identifiers have in BiGG, VMH, KEGG or MetaCyc, so a group may be only a fragment of its pathway.

1. D-Fructose 6-phosphate:D-glyceraldehyde-3-phosphate glycolaldehyde (rxn00785_c0), EC 2.2.1.1
   D-fructose-6-phosphate + Glyceraldehyde3-phosphate <=> D-Xylulose5-phosphate + D-Erythrose4-phosphate  (cytosol_0)
   Genes: (kb|g.508.peg.621) or (kb|g.508.peg.642)

2. Sedoheptulose 1,7-bisphosphate D-glyceraldehyde-3-phosphate-lyase (rxn01334_c0), EC 4.1.2.-, 4.1.2.13
   Sedoheptulose 1,7-bisphosphate <=> Glycerone-phosphate + D-Erythrose4-phosphate  (cytosol_0)
   Genes: kb|g.508.peg.1067

3. D-Fructose-6-phosphate D-erythrose-4-phosphate-lyase (rxn00548_c0), EC 4.1.2.22
   Phosphate + H+ + D-fructose-6-phosphate => H2O + Acetylphosphate + D-Erythrose4-phosphate  (cytosol_0)
   Genes: kb|g.508.peg.670

Genes: kb|g.508.peg.621, kb|g.508.peg.642, kb|g.508.peg.1067, kb|g.508.peg.670